Terpenoid backbone biosynthesis in Thermotoga maritima MSB8
Subsystem of Thermotoga maritima MSB8_GCF_000008545.1.seed (wupeng1998/PEAR), a genome-scale metabolic model of Thermotoga maritima MSB8. It holds 12 reactions and 8 genes.
The model file names no subsystems; reactions are grouped by the subsystem or pathway that their identifiers have in BiGG, VMH, KEGG or MetaCyc, so a group may be only a fragment of its pathway.

1. 1-Deoxy-D-xylulose-5-phosphate isomeroreductase (rxn03958_c0), EC 1.1.1.267
   NADP + 2-C-methyl-D-erythritol4-phosphate ⇌ NADPH + H+ + 1-deoxy-D-xylulose5-phosphate  (cytosol)
   Genes: WP_004080699.1

2. CTP: 2-C-Methyl-D-erythritol 4-phosphate cytidylyltransferase (rxn03907_c0), EC 2.7.7.60
   CTP + 2-C-methyl-D-erythritol4-phosphate → PPi + 4--cytidine5-diphospho-2-C-methyl-D-erythritol  (cytosol)
   Genes: WP_004081602.1

3. ATP:4-(Cytidine 5'-diphospho)-2-C-methyl-D-erythritol 2-phosphotransferase (rxn03908_c0), EC 2.7.1.148
   ATP + 4--cytidine5-diphospho-2-C-methyl-D-erythritol → ADP + H+ + 2-phospho-4--cytidine5-diphospho-2-C-methyl-D-erythritol  (cytosol)
   Genes: WP_004081581.1

4. 2-Phospho-4-(cytidine 5'-diphospho)-2-C-methyl-D-erythritol CMP-lyase (cyclizing) (rxn03910_c0), EC 4.6.1.12
   2-phospho-4--cytidine5-diphospho-2-C-methyl-D-erythritol ⇌ CMP + 2-C-methyl-D-erythritol2-4-cyclodiphosphate  (cytosol)
   Genes: WP_004081151.1

5. (E)-4-hydroxy-3-methylbut-2-en-1-yl-diphosphate:oxidized ferredoxinoxidoreductase (hydrating) (rxn14070_c0), EC 1.17.7.1
   2 H+ + 2-C-methyl-D-erythritol2-4-cyclodiphosphate + 2 Reducedferredoxin → H2O + 1-Hydroxy-2-methyl-2-butenyl 4-diphosphate + 2 Oxidizedferredoxin  (cytosol)

6. 1-hydroxy-2-methyl-2-(E)-butenyl 4-diphosphate reductase (dmpp) (rxn08352_c0), EC 1.17.1.2
   NADH + H+ + 1-Hydroxy-2-methyl-2-butenyl 4-diphosphate → H2O + NAD + DMAPP  (cytosol)
   Genes: WP_004081718.1

7. Dimethylallyl-diphosphate:isopentenyl-diphosphate (rxn01213_c0), EC 2.5.1.1
   Isopentenyldiphosphate + DMAPP → PPi + H+ + Geranyldiphosphate  (cytosol)

8. Geranyl-diphosphate:isopentenyl-diphosphate geranyltrans-transferase (rxn01466_c0), EC 2.5.1.10
   Isopentenyldiphosphate + Geranyldiphosphate → PPi + H+ + Farnesyldiphosphate  (cytosol)
   Genes: WP_004082783.1

9. (2E,6E)-farnesyl-diphosphate:isopentenyl-diphosphate farnesyltranstransferase (adding 5 isopentenyl units) (rxn09037_c0), EC 2.5.1.90
   5 Isopentenyldiphosphate + Farnesyldiphosphate → 5 PPi + 5 H+ + Farnesylfarnesylgeraniol  (cytosol)
   Genes: WP_004081914.1

10. (2E,6E)-farnesyl-diphosphate:isopentenyl-diphosphate farnesyltranstransferase (adding 4 isopentenyl units) (rxn16108_c0), EC 2.5.1.30
   4 Isopentenyldiphosphate + Farnesyldiphosphate → 4 PPi + 4 H+ + all-trans-Heptaprenyl diphosphate  (cytosol)
   Genes: WP_244261700.1

11. isopentenyl-diphosphate:NAD(P)+ oxidoreductase (rxn04113_c0), EC 1.17.1.2
   NADPH + H+ + 1-Hydroxy-2-methyl-2-butenyl 4-diphosphate → H2O + NADP + Isopentenyldiphosphate  (cytosol)
   Genes: WP_004081718.1

12. (2E,6E)-farnesyl-diphosphate:isopentenyl-diphosphate cistransferase (adding 8 isopentenyl units) (rxn04308_c0), EC 2.5.1.31
   7 Isopentenyldiphosphate + trans,trans,cis-Geranylgeranyl diphosphate → 7 PPi + 7 H+ + Bactoprenyl diphosphate  (cytosol)

Genes: WP_004080699.1, WP_004081151.1, WP_004081581.1, WP_004081718.1, WP_004081602.1, WP_004082783.1, WP_004081914.1, WP_244261700.1